De Novo Triacylglycerol Biosynthesis TG(20:1(11Z)/18:2(9Z,12Z)/22:4(7Z,10Z,13Z,16Z)) (SMP0022811, PW023686)

Organism: Homo sapiens
Category: Metabolic

Summary:
A triglyceride (TG, triacylglycerol, TAG, or triacylglyceride) is an ester derived from glycerol and three fatty acids. Triglycerides are the main constituents of body fat in humans and other animals, as well as vegetable fat. They are also present in the blood to enable the bidirectional transference of adipose fat and blood glucose from the liver, and are a major component of human skin oils. (Wikipedia) De novo biosynthesis of triglycerides is also known as the phosphatidic acid pathway, and it is mainly associated with the liver and adipose tissue. All membrane-localized enzymes are coloured dark green in the image. First, dihydroxyacetone phosphate (or glycerone phosphate) from glycolysis is used by the cytosolic enzyme glycerol-3-phosphate dehydrogenase [NAD(+)] to synthesize sn-glycerol 3-phosphate. Second, the mitochondrial outer membrane enzyme glycerol-3-phosphate acyltransferase esterifies an acyl-group to the sn-1 position of sn-glycerol 3-phosphate to form 1-acyl-sn-glycerol 3-phosphate (lysophosphatidic acid or LPA). The next three steps are localized to the endoplasmic reticulum membrane. The enzyme 1-acyl-sn-glycerol-3-phosphate acyltransferase converts LPA into phosphatidic acid (1,2-diacyl-sn-glycerol 3-phosphate) by esterifying an acyl-group to the sn-2 position of the glycerol backbone. Next, magnesium-dependent phosphatidate phosphatase catalyzes the conversion of phosphatidic acid into diacylglycerol. Last, the enzyme diacylglycerol O-acyltransferase synthesizes triacylglycerol from diacylglycerol and a fatty acyl-CoA.

Reactions and transport:
1. NADH + Dihydroxyacetone phosphate + Hydrogen Ion => NAD + Glycerol 3-phosphate; catalyst: Glycerol-3-phosphate dehydrogenase [NAD(+)], cytoplasmic (GPD1)
2. Gondoyl-CoA + Glycerol 3-phosphate => Coenzyme A + LPA(20:1(11Z)/0:0); catalyst: Glycerol-3-phosphate acyltransferase 1, mitochondrial (GPAM)
3. Linoleoyl-CoA + LPA(20:1(11Z)/0:0) => Coenzyme A + PA(20:1(11Z)/18:2(9Z,12Z)); catalyst: 1-acyl-sn-glycerol-3-phosphate acyltransferase alpha (AGPAT1)
4. Water + PA(20:1(11Z)/18:2(9Z,12Z)) => DG(20:1(11Z)/18:2(9Z,12Z)/0:0) + Phosphate; catalyst: Phosphatidate phosphatase LPIN1 (LPIN1)
5. DG(20:1(11Z)/18:2(9Z,12Z)/0:0) + Adrenoyl-CoA => Coenzyme A + TG(20:1(11Z)/18:2(9Z,12Z)/22:4(7Z,10Z,13Z,16Z)); catalyst: Diacylglycerol O-acyltransferase 1 (DGAT1)

Linked pathways:
Glycolysis via Dihydroxyacetone phosphate

Proteins:
Glycerol-3-phosphate acyltransferase 1, mitochondrial (GPAM, Q9HCL2); Glycerol-3-phosphate dehydrogenase [NAD(+)], cytoplasmic (GPD1, P21695); 1-acyl-sn-glycerol-3-phosphate acyltransferase alpha (AGPAT1, Q99943); Diacylglycerol O-acyltransferase 1 (DGAT1, O75907); Phosphatidate phosphatase LPIN1 (LPIN1, Q14693)

Metabolites:
Adrenoyl-CoA; Coenzyme A; DG(20:1(11Z)/18:2(9Z,12Z)/0:0); Dihydroxyacetone phosphate; Glycerol 3-phosphate; Gondoyl-CoA; Hydrogen Ion; LPA(20:1(11Z)/0:0); Linoleoyl-CoA; NAD; NADH; PA(20:1(11Z)/18:2(9Z,12Z)); Phosphate; TG(20:1(11Z)/18:2(9Z,12Z)/22:4(7Z,10Z,13Z,16Z)); Water

References:
PMID 18238778, PMID 21873652, PMID 16214399, PMID 8944226, PMID 24549054, PMID 7772607, PMID 14702039, PMID 17974005